Histidine metabolism in Ligilactobacillus salivarius
Subsystem of Lactobacillus salivarius strain SGL 03 (Tjmoutinho/Lactobacillus), a genome-scale metabolic model of Ligilactobacillus salivarius. It holds 4 reactions and 4 genes.
The model file names no subsystems; reactions are grouped by the subsystem or pathway that their identifiers have in BiGG, VMH, KEGG or MetaCyc, so a group may be only a fragment of its pathway.

1. N-Formyl-L-aspartate amidohydrolase (rxn00376_c), EC 3.5.1.15, 3.5.1.8
   H2O + N-Formyl-L-aspartate <=> L-Aspartate + Formate  (cytosol)
   Genes: 1624__SBML_DOTrSBML_DOT__peg_._348

2. N-Formimino-L-glutamate formiminohydrolase (rxn01639_c), EC 3.5.3.8
   L-Glutamate + Formamide => H2O + N-Formimino-L-glutamate  (cytosol)
   Genes: 1624__SBML_DOTrSBML_DOT__peg_._1200

3. 5-Formiminotetrahydrofolate:L-glutamate N-formiminotransferase (rxn01641_c), EC 2.1.2.5
   L-Glutamate + 5-Formiminotetrahydrofolate <=> Tetrahydrofolate + N-Formimino-L-glutamate  (cytosol)
   Genes: 1624__SBML_DOTrSBML_DOT__peg_._1312

4. D-erythro-1-(Imidazol-4-yl)glycerol 3-phosphate hydro-lyase (rxn02473_c), EC 4.2.1.19
   D-erythro-imidazol-glycerol-phosphate => H2O + imidazole acetol-phosphate  (cytosol)
   Genes: 1624__SBML_DOTrSBML_DOT__peg_._618

Genes: 1624__SBML_DOTrSBML_DOT__peg_._348, 1624__SBML_DOTrSBML_DOT__peg_._1200, 1624__SBML_DOTrSBML_DOT__peg_._618, 1624__SBML_DOTrSBML_DOT__peg_._1312